Organism: Mus musculus
Category: Metabolic

Summary:
A triglyceride (TG, triacylglycerol, TAG, or triacylglyceride) is an ester derived from glycerol and three fatty acids. Triglycerides are the main constituents of body fat in humans and other animals, as well as vegetable fat. They are also present in the blood to enable the bidirectional transference of adipose fat and blood glucose from the liver, and are a major component of human skin oils (Wikipedia). De novo biosynthesis of triglycerides is also known as the phosphatidic acid pathway, and it is mainly associated with the liver and adipose tissue. All membrane-localized enzymes are coloured dark green in the image. First, dihydroxyacetone phosphate (or glycerone phosphate) from glycolysis is used by the cytosolic enzyme glycerol-3-phosphate dehydrogenase [NAD(+)] to synthesize sn-glycerol 3-phosphate. Second, the mitochondrial outer membrane enzyme glycerol-3-phosphate acyltransferase esterifies an acyl-group to the sn-1 position of sn-glycerol 3-phosphate to form 1-acyl-sn-glycerol 3-phosphate (lysophosphatidic acid or LPA). The next three steps are localized to the endoplasmic reticulum membrane. The enzyme 1-acyl-sn-glycerol-3-phosphate acyltransferase converts LPA into phosphatidic acid (1,2-diacyl-sn-glycerol 3-phosphate) by esterifying an acyl-group to the sn-2 position of the glycerol backbone. Next, magnesium-dependent phosphatidate phosphatase catalyzes the conversion of phosphatidic acid into diacylglycerol. Last, the enzyme diacylglycerol O-acyltransferase synthesizes triacylglycerol from diacylglycerol and a fatty acyl-CoA.

Reactions:
1. NADH + Dihydroxyacetone phosphate + Hydrogen Ion => NAD + Glycerol 3-phosphate; catalyst: Glycerol-3-phosphate dehydrogenase [NAD(+)], cytoplasmic (Gpd1)
2. Glycerol 3-phosphate + Erucoyl-CoA => Coenzyme A + LPA(22:1(13Z)/0:0); catalyst: Glycerol-3-phosphate acyltransferase 1, mitochondrial (Gpam)
3. Transport: LPA(22:1(13Z)/0:0) [Mitochondrial Outer Membrane] => LPA(22:1(13Z)/0:0) [Endoplasmic Reticulum Membrane]
4. LPA(22:1(13Z)/0:0) + Adrenoyl-CoA => Coenzyme A + PA(22:1(13Z)/22:4(7Z,10Z,13Z,16Z)); catalyst: 1-acyl-sn-glycerol-3-phosphate acyltransferase beta (Agpat2)
5. Water + PA(22:1(13Z)/22:4(7Z,10Z,13Z,16Z)) => DG(22:1(13Z)/22:4(7Z,10Z,13Z,16Z)/0:0) + Phosphate; catalyst: Phosphatidate phosphatase LPIN1 (Lpin1)
6. Osbondoyl-CoA + DG(22:1(13Z)/22:4(7Z,10Z,13Z,16Z)/0:0) => Coenzyme A + TG(22:1(13Z)/22:4(7Z,10Z,13Z,16Z)/22:5(4Z,7Z,10Z,13Z,16Z)); catalyst: Diacylglycerol O-acyltransferase 1 (Dgat1)

Linked pathways:
Glycolysis via Dihydroxyacetone phosphate

Proteins:
Diacylglycerol O-acyltransferase 1 (Dgat1, Q9Z2A7); Glycerol-3-phosphate acyltransferase 1, mitochondrial (Gpam, Q61586); Phosphatidate phosphatase LPIN1 (Lpin1, Q91ZP3); 1-acyl-sn-glycerol-3-phosphate acyltransferase beta (Agpat2, Q8K3K7); Glycerol-3-phosphate dehydrogenase [NAD(+)], cytoplasmic (Gpd1, P13707)

Metabolites:
Adrenoyl-CoA; Coenzyme A; DG(22:1(13Z)/22:4(7Z,10Z,13Z,16Z)/0:0); Dihydroxyacetone phosphate; Erucoyl-CoA; Glycerol 3-phosphate; Hydrogen Ion; LPA(22:1(13Z)/0:0); NAD; NADH; Osbondoyl-CoA; PA(22:1(13Z)/22:4(7Z,10Z,13Z,16Z)); Phosphate; TG(22:1(13Z)/22:4(7Z,10Z,13Z,16Z)/22:5(4Z,7Z,10Z,13Z,16Z)); Water

Pathway: De Novo Triacylglycerol Biosynthesis TG(22:1(13Z)/22:4(7Z,10Z,13Z,16Z)/22:5(4Z,7Z,10Z,13Z,16Z)) (SMP0068300, PW069310)